# Metabolic pathways - Serinus canaria (common canary) (part 8 of 13)
KEGG pathway scan01100
Organism: Serinus canaria (common canary) (Eukaryotes > Animals > Birds > Passeriformes)
Projected from a reference pathway through KEGG orthologs, so not all of it need apply to this organism.

Further reactions
D-Glutamate <=> D-Glutamine. D-Glutamine + H2O <=> D-Glutamate + Ammonia (R01579, EC 3.5.1.2). Catalysed by glutaminase: GLS.
D-Glutamate <=> 5-Oxo-D-proline. D-Glutamate <=> 5-Oxo-D-proline + H2O (R01583, EC 4.2.1.48). Catalysed by D-glutamate cyclase: DGLUCY (103826477).
trans,trans-Farnesyl diphosphate <=> Squalene. 2 trans,trans-Farnesyl diphosphate + NADPH + H+ <=> Squalene + 2 Diphosphate + NADP+ (R06223, EC 2.5.1.21). Catalysed by farnesyl-diphosphate farnesyltransferase: FDFT1.
Lanosterol <=> 4,4-Dimethyl-5alpha-cholesta-8,14,24-trien-3beta-ol. Lanosterol + 6 Reduced ferredoxin + 6 H+ + 3 Oxygen <=> 4,4-Dimethyl-5alpha-cholesta-8,14,24-trien-3beta-ol + Formate + 6 Oxidized ferredoxin + 4 H2O (R12323, EC 1.14.15.36). Catalysed by sterol 14alpha-demethylase: 103812812.
Desmosterol <=> Cholesterol. Cholesterol + NADP+ <=> Desmosterol + H+ + NADPH (R01457, EC 1.3.1.72). Catalysed by Delta24-sterol reductase: DHCR24.
7-Dehydrodesmosterol <=> 7-Dehydrocholesterol. 7-Dehydrodesmosterol + NADPH + H+ <=> 7-Dehydrocholesterol + NADP+ (R07507, EC 1.3.1.72). Catalysed by Delta24-sterol reductase: DHCR24.
Lathosterol <=> 5alpha-Cholesta-7,24-dien-3beta-ol. Lathosterol + NADP+ <=> 5alpha-Cholesta-7,24-dien-3beta-ol + NADPH + H+ (R05703, EC 1.3.1.72). Catalysed by Delta24-sterol reductase: DHCR24.
2-Methylpropanoyl-CoA <=> 2-Methylprop-2-enoyl-CoA. 2-Methylpropanoyl-CoA + Acceptor <=> 2-Methylprop-2-enoyl-CoA + Reduced acceptor (R02661, EC 1.3.8.1, 1.3.8.5, 1.3.8.7, 1.3.99.-). Catalysed by butyryl-CoA dehydrogenase: ACADS; acyl-CoA dehydrogenase: ACADM; short-chain 2-methylacyl-CoA dehydrogenase: ACADSB; isobutyryl-CoA dehydrogenase: ACAD8 (103823648).
2-Methylprop-2-enoyl-CoA <=> (S)-3-Hydroxyisobutyryl-CoA. 2-Methylprop-2-enoyl-CoA + H2O <=> (S)-3-Hydroxyisobutyryl-CoA (R04224, EC 4.2.1.17). Catalysed by enoyl-CoA hydratase: ECHS1; enoyl-CoA hydratase / 3-hydroxyacyl-CoA dehydrogenase / 3,2-trans-enoyl-CoA isomerase: EHHADH; enoyl-CoA hydratase / long-chain 3-hydroxyacyl-CoA dehydrogenase: HADHA.
(S)-3-Hydroxyisobutyryl-CoA <=> (S)-3-Hydroxyisobutyrate. (S)-3-Hydroxyisobutyryl-CoA + H2O <=> CoA + (S)-3-Hydroxyisobutyrate (R05064, EC 3.1.2.4). Catalysed by 3-hydroxyisobutyryl-CoA hydrolase: HIBCH.
(S)-3-Hydroxyisobutyrate <=> (S)-Methylmalonate semialdehyde. (S)-3-Hydroxyisobutyrate + NAD+ <=> (S)-Methylmalonate semialdehyde + NADH + H+ (R05066, EC 1.1.1.31). Catalysed by 3-hydroxyisobutyrate dehydrogenase: HIBADH (103812905).
(S)-Methylmalonate semialdehyde <=> Propanoyl-CoA. (S)-Methylmalonate semialdehyde + CoA + NAD+ <=> Propanoyl-CoA + CO2 + NADH + H+ (R00935, EC 1.2.1.27). Catalysed by malonate-semialdehyde dehydrogenase (acetylating) / methylmalonate-semialdehyde dehydrogenase: ALDH6A1.
(S)-Methylmalonate semialdehyde <=> Methylmalonate. (S)-Methylmalonate semialdehyde + NAD+ + H2O <=> Methylmalonate + NADH + H+ (R03869, EC 1.2.1.3). Catalysed by aldehyde dehydrogenase (NAD+): ALDH2, 103820318, 103825293; aldehyde dehydrogenase family 9 member A1: ALDH9A1; aldehyde dehydrogenase family 7 member A1: ALDH7A1.
(S)-Methylmalonate semialdehyde <=> Methylmalonate. Methylmalonate + Hydrogen peroxide <=> (S)-Methylmalonate semialdehyde + Oxygen + H2O (R03871, EC 1.2.3.1). Catalysed by aldehyde oxidase: AOX1.
(S)-Methylmalonate semialdehyde <=> L-3-Aminoisobutanoate. L-3-Aminoisobutanoate + 2-Oxoglutarate <=> (S)-Methylmalonate semialdehyde + L-Glutamate (R04188, EC 2.6.1.22). Catalysed by 4-aminobutyrate aminotransferase / (S)-3-amino-2-methylpropionate transaminase: ABAT.
2-Methylpropanoyl-CoA <=> [Dihydrolipoyllysine-residue (2-methylpropanoyl)transferase] S-(2-methylpropanoyl)dihydrolipoyllysine. 2-Methylpropanoyl-CoA + Enzyme N6-(dihydrolipoyl)lysine <=> CoA + [Dihydrolipoyllysine-residue (2-methylpropanoyl)transferase] S-(2-methylpropanoyl)dihydrolipoyllysine (R02662, EC 2.3.1.168). Catalysed by 2-oxoisovalerate dehydrogenase E2 component (dihydrolipoyl transacylase): DBT.
(9Z,12Z,15Z)-Octadecatrienoic acid <=> Phosphatidylcholine. Phosphatidylcholine + H2O <=> 1-Acyl-sn-glycero-3-phosphocholine + (9Z,12Z,15Z)-Octadecatrienoic acid (R07859, EC 3.1.1.4). Catalysed by secretory phospholipase A2: PLA2G10 (103817906), PLA2G1B (103818042), PLA2G3 (103818205), PROCA1 (103820293), PLA2G12B (103823709), 103824340, 103824355, 103824356, PLA2G12A (103826002), 103827085, 115484461; phospholipase B1, membrane-associated: PLB1 (103821540); cytosolic phospholipase A2: PLA2G4A (103814801), PLA2G4F (103826646), 103826647, 103826648, 103826650, 103826977, 103826978, 103826979, 103826981, PLA2G4B (103826983); calcium-independent phospholipase A2: PLA2G6 (103813604).
Phosphatidylcholine <=> Phosphatidate. Phosphatidylcholine + H2O <=> Phosphatidate + Choline (R01310, EC 3.1.4.4). Catalysed by phospholipase D1/2: PLD1 (103815294); phospholipase D3/4: PLD4 (103826384).
Phosphatidylcholine <=> Phosphatidylserine. Phosphatidylcholine + L-Serine <=> Phosphatidylserine + Choline (R07377). Catalysed by phosphatidylserine synthase 1: PTDSS1 (103816468).
Phenylpyruvate <=> 2-Hydroxyphenylacetate. Phenylpyruvate + Oxygen <=> 2-Hydroxyphenylacetate + CO2 (R01372, EC 1.13.11.27). Catalysed by 4-hydroxyphenylpyruvate dioxygenase: HPD.
Phenylpyruvate <=> 2-Hydroxy-3-phenylpropenoate (R01378, EC 5.3.2.1). Catalysed by phenylpyruvate tautomerase: MIF (103818237), 103818238.
L-Phenylalanine <=> Phenylpyruvate. L-Phenylalanine + H2O + Oxygen <=> Phenylpyruvate + Ammonia + Hydrogen peroxide (R00689, EC 1.4.3.2). Catalysed by L-amino-acid oxidase: IL4I1.
Phenylacetic acid <=> Phenylacetaldehyde. Phenylacetaldehyde + NAD+ + H2O <=> Phenylacetic acid + NADH + H+ (R02536, EC 1.2.1.5). Catalysed by aldehyde dehydrogenase (NAD(P)+): ALDH3B1, 103822173.
Phenylacetic acid <=> Phenylacetaldehyde. Phenylacetaldehyde + NADP+ + H2O <=> Phenylacetic acid + NADPH + H+ (R02537, EC 1.2.1.5). Catalysed by aldehyde dehydrogenase (NAD(P)+): ALDH3B1, 103822173.
3-Fumarylpyruvate <=> Fumarate + Pyruvate. 3-Fumarylpyruvate + H2O <=> Fumarate + Pyruvate (R01085, EC 3.7.1.5). Catalysed by acylpyruvate hydrolase: FAHD1 (103817574).
Gentisate aldehyde <=> 2,5-Dihydroxybenzoate. 2,5-Dihydroxybenzoate + Hydrogen peroxide <=> Gentisate aldehyde + Oxygen + H2O (R02657, EC 1.2.3.1). Catalysed by aldehyde oxidase: AOX1.
L-Phenylalanine <=> Phenethylamine. L-Phenylalanine <=> Phenethylamine + CO2 (R00699, EC 4.1.1.28). Catalysed by aromatic-L-amino-acid/L-tryptophan decarboxylase: DDC.
L-Phenylalanine <=> L-Tyrosine. Tetrahydrobiopterin + L-Phenylalanine + Oxygen <=> Dihydrobiopterin + L-Tyrosine + H2O (R01795, EC 1.14.16.1). Catalysed by phenylalanine-4-hydroxylase: PAH (103819656).
L-Tyrosine + 3,4-Dihydroxy-L-phenylalanine <=> Dopaquinone. 3,4-Dihydroxy-L-phenylalanine + L-Tyrosine + Oxygen <=> Dopaquinone + 3,4-Dihydroxy-L-phenylalanine + H2O (R02078, EC 1.14.18.1). Catalysed by tyrosinase: TYR.
3-(4-Hydroxyphenyl)pyruvate <=> 2-Hydroxy-3-(4-hydroxyphenyl)propenoate (R03342, EC 5.3.2.1). Catalysed by phenylpyruvate tautomerase: MIF, 103818238.
4-Hydroxyphenylacetaldehyde <=> 4-Hydroxyphenylacetate. 4-Hydroxyphenylacetaldehyde + NAD+ + H2O <=> 4-Hydroxyphenylacetate + NADH + H+ (R02695, EC 1.2.1.5). Catalysed by aldehyde dehydrogenase (NAD(P)+): ALDH3B1, 103822173.
4-Hydroxyphenylacetaldehyde <=> 4-Hydroxyphenylacetate. 4-Hydroxyphenylacetaldehyde + NADP+ + H2O <=> 4-Hydroxyphenylacetate + NADPH + H+ (R02697, EC 1.2.1.5). Catalysed by aldehyde dehydrogenase (NAD(P)+): ALDH3B1, 103822173.
Mandelonitrile <=> Prunasin. Prunasin + H2O <=> Mandelonitrile + D-Glucose (R02558, EC 3.2.1.21). Catalysed by beta-glucosidase: 103822644.
Prunasin <=> Amygdalin. Prunasin + D-Glucose <=> Amygdalin + H2O (R02985, EC 3.2.1.21). Catalysed by beta-glucosidase: 103822644.
Quercetin <=> Isoquercitrin. Isoquercitrin + H2O <=> Quercetin + beta-D-Glucose (R13065, EC 3.2.1.21). Catalysed by beta-glucosidase: 103822644.
4-Coumaryl alcohol <=> p-Hydroxyphenyl lignin (R04007, EC 1.11.1.7). Catalysed by peroxiredoxin 6: PRDX6 (103824684).
Coniferyl alcohol <=> Guaiacyl lignin (R02596, EC 1.11.1.7). Catalysed by peroxiredoxin 6: PRDX6.
Sinapyl alcohol <=> Syringyl lignin (R03919, EC 1.11.1.7). Catalysed by peroxiredoxin 6: PRDX6.
cis-Aconitate <=> Itaconate. cis-Aconitate <=> Itaconate + CO2 (R02243, EC 4.1.1.6). Catalysed by aconitate decarboxylase: ACOD1 (103812269), 103816324.
Citrate <=> beta-Citryl-L-glutamate. ATP + Citrate + L-Glutamate <=> ADP + Orthophosphate + beta-Citryl-L-glutamate (R10677, EC 6.3.1.17). Catalysed by beta-citrylglutamate/N-acetylaspartylglutamate synthase: RIMKLB (103827201).
3-Phospho-D-glyceroyl phosphate <=> 2,3-Bisphospho-D-glycerate (R01662, EC 5.4.2.4). Catalysed by bisphosphoglycerate/phosphoglycerate mutase: BPGM.
2,3-Bisphospho-D-glycerate <=> 3-Phospho-D-glycerate. 2,3-Bisphospho-D-glycerate + Protein histidine <=> 3-Phospho-D-glycerate + Protein N(tau)-phospho-L-histidine (R01516, EC 5.4.2.11). Catalysed by bisphosphoglycerate/phosphoglycerate mutase: BPGM.
2,3-Bisphospho-D-glycerate <=> 2-Phospho-D-glycerate. 2,3-Bisphospho-D-glycerate + H2O <=> 2-Phospho-D-glycerate + Orthophosphate (R09532, EC 3.1.3.80). Catalysed by multiple inositol-polyphosphate phosphatase / 2,3-bisphosphoglycerate 3-phosphatase: MINPP1 (103814225).
D-Ribulose 5-phosphate <=> D-Ribulose. ATP + D-Ribulose <=> ADP + D-Ribulose 5-phosphate (R01526, EC 2.7.1.47). Catalysed by D-ribulokinase: FGGY (103815058).
GTP <=> GMP. GTP + H2O <=> GMP + Diphosphate (R00426, EC 3.6.1.9). Catalysed by ectonucleotide pyrophosphatase/phosphodiesterase family member 1/3: ENPP1, ENPP3.
GMP <=> GDP. GDP + H2O <=> GMP + Orthophosphate (R00328, EC 3.6.1.5, 3.6.1.6). Catalysed by apyrase: ENTPD3, ENTPD1, 103819192, 108962491, ENTPD8; ectonucleoside triphosphate diphosphohydrolase 5/6: ENTPD6 (103821292), ENTPD5 (103826533); soluble calcium-activated nucleotidase 1: CANT1 (103819741); ectonucleoside triphosphate diphosphohydrolase 4: ENTPD4 (103824429).
GDP <=> GTP. GTP + H2O <=> GDP + Orthophosphate (R00335, EC 3.6.1.5). Catalysed by apyrase: ENTPD3, ENTPD1, 103819192, 108962491, ENTPD8.
Guanosine 3'-diphosphate 5'-triphosphate <=> Guanosine 3',5'-bis(diphosphate). Guanosine 3'-diphosphate 5'-triphosphate + H2O <=> Guanosine 3',5'-bis(diphosphate) + Orthophosphate (R03409, EC 3.6.1.11). Catalysed by exopolyphosphatase: PRUNE1 (115484608).
GDP <=> GTP. GTP + Pyruvate <=> GDP + Phosphoenolpyruvate (R00430, EC 2.7.1.40). Catalysed by pyruvate kinase: PKM.
GTP <=> 3',5'-Cyclic GMP. GTP <=> 3',5'-Cyclic GMP + Diphosphate (R00434, EC 4.6.1.1, 4.6.1.2). Catalysed by adenylate cyclase 1: ADCY1 (103819377); adenylate cyclase 2: ADCY2 (103815408); adenylate cyclase 5: ADCY5 (103814312); adenylate cyclase 6: ADCY6 (103824610); adenylate cyclase 7: ADCY7 (103816806); adenylate cyclase 8: ADCY8 (103816719); adenylate cyclase 9: ADCY9 (103817765); guanylate cyclase soluble subunit alpha: GUCY1A2 (103812526), GUCY1A1 (103825957); guanylate cyclase soluble subunit beta: 103815438, GUCY1B1 (103825956); heat-stable enterotoxin receptor: GUCY2C (103813321); guanylate cyclase 2F: GUCY2F (103812495); atrial natriuretic peptide receptor 2: 103821848, 103822923.
3',5'-Cyclic GMP <=> GMP. 3',5'-Cyclic GMP + H2O <=> GMP (R01234, EC 3.1.4.17, 3.1.4.35). Catalysed by cGMP-inhibited 3',5'-cyclic phosphodiesterase B: PDE3B (103827031); dual 3',5'-cyclic-AMP and -GMP phosphodiesterase 11: PDE11A (103814704); calcium/calmodulin-dependent 3',5'-cyclic nucleotide phosphodiesterase: PDE1A (103814470), PDE1C (103821175); rod cGMP-specific 3',5'-cyclic phosphodiesterase subunit beta: PDE6B (103821225); cone cGMP-specific 3',5'-cyclic phosphodiesterase subunit alpha': PDE6C (103813920); retinal rod rhodopsin-sensitive cGMP 3',5'-cyclic phosphodiesterase subunit delta: PDE6D (103815358); retinal cone rhodopsin-sensitive cGMP 3',5'-cyclic phosphodiesterase subunit gamma: PDE6H (103813370); high affinity cGMP-specific 3',5'-cyclic phosphodiesterase 9: PDE9A (103815750); cGMP-specific 3',5'-cyclic phosphodiesterase: PDE5A (103821405); cGMP-dependent 3',5'-cyclic phosphodiesterase: PDE2A (103820746); cAMP and cAMP-inhibited cGMP 3',5'-cyclic phosphodiesterase 10: PDE10A (103823797); cGMP-inhibited 3',5'-cyclic phosphodiesterase A: PDE3A (103820531).
Guanine <=> GMP. GMP + Diphosphate <=> Guanine + 5-Phospho-alpha-D-ribose 1-diphosphate (R01229, EC 2.4.2.8). Catalysed by hypoxanthine phosphoribosyltransferase: 103816789, HPRT1 (103824492).
Xanthine <=> Xanthosine 5'-phosphate. Xanthosine 5'-phosphate + Diphosphate <=> Xanthine + 5-Phospho-alpha-D-ribose 1-diphosphate (R02142, EC 2.4.2.8). Catalysed by hypoxanthine phosphoribosyltransferase: 103816789, HPRT1.
Xanthosine 5'-phosphate <=> Xanthosine. Xanthosine 5'-phosphate + H2O <=> Xanthosine + Orthophosphate (R02719, EC 3.1.3.5). Catalysed by 5'-nucleotidase: NT5C2, NT5M, NT5C, NT5C1B, 103822721, NT5C1A, 103826746; 5'-nucleotidase: NT5E.
Xanthosine <=> Xanthine. Xanthosine + Orthophosphate <=> Xanthine + alpha-D-Ribose 1-phosphate (R02297, EC 2.4.2.1). Catalysed by purine-nucleoside phosphorylase: PNP.
1,7-Dimethylxanthine <=> 5-Acetylamino-6-formylamino-3-methyluracil (R07940, EC 2.3.1.5). Catalysed by arylamine N-acetyltransferase: 103816733, 103816734, 103816736.
1,7-Dimethylxanthine <=> 1,7-Dimethyluric acid. 1,7-Dimethylxanthine + Oxygen + H2O <=> 1,7-Dimethyluric acid + Hydrogen peroxide (R07977, EC 1.17.3.2). Catalysed by xanthine dehydrogenase/oxidase: XDH.
dGTP <=> dGMP. dGTP + H2O <=> dGMP + Diphosphate (R01855, EC 3.6.1.-). Catalysed by XTP/dITP diphosphohydrolase: ITPA (103823409).
Deoxyguanosine <=> dGMP. ATP + Deoxyguanosine <=> ADP + dGMP (R01967, EC 2.7.1.113). Catalysed by deoxycitidine/deoxyadenosine/deoxyguanosine kinase: 103817288, DCK (103823424); deoxyguanosine kinase: DGUOK (103824908).
Deoxyguanosine <=> dGMP. dGMP + H2O <=> Deoxyguanosine + Orthophosphate (R01968, EC 3.1.3.5, 3.1.3.89). Catalysed by 5'-nucleotidase: NT5C2, NT5M, NT5C, NT5C1B, 103822721, NT5C1A, 103826746; 5'-deoxynucleotidase: HDDC2 (103821982); 5'-nucleotidase: NT5E.
Deoxyguanosine <=> Guanine. Deoxyguanosine + Orthophosphate <=> Guanine + 2-Deoxy-D-ribose 1-phosphate (R01969, EC 2.4.2.1). Catalysed by purine-nucleoside phosphorylase: PNP.
Dihydrofolate <=> Folate. Dihydrofolate + NAD+ <=> Folate + NADH + H+ (R02235, EC 1.5.1.3). Catalysed by dihydrofolate reductase: DHFR.
Folate <=> Tetrahydrofolate. Tetrahydrofolate + 2 NAD+ <=> Folate + 2 NADH + 2 H+ (R00937, EC 1.5.1.3). Catalysed by dihydrofolate reductase: DHFR.
Tetrahydrofolate <=> 10-Formyltetrahydrofolate. 10-Formyltetrahydrofolate + NADP+ + H2O <=> Tetrahydrofolate + CO2 + NADPH + H+ (R00941, EC 1.5.1.6). Catalysed by formyltetrahydrofolate dehydrogenase: ALDH1L2 (103813189).
5,10-Methylenetetrahydrofolate <=> 5-Methyltetrahydrofolate. 5-Methyltetrahydrofolate + NADP+ <=> 5,10-Methylenetetrahydrofolate + NADPH + H+ (R01224, EC 1.5.1.53). Catalysed by methylenetetrahydrofolate reductase (NADPH): MTHFR (103820847).
Tetrahydrofolate <=> Folinic acid. Folinic acid + L-Glutamate <=> Tetrahydrofolate + N-Formyl-L-glutamate (R03189, EC 2.1.2.5). Catalysed by glutamate formiminotransferase / formiminotetrahydrofolate cyclodeaminase: FTCD, 103824679.
Folinic acid <=> 5,10-Methenyltetrahydrofolate. ATP + Folinic acid + H+ <=> ADP + Orthophosphate + 5,10-Methenyltetrahydrofolate (R02301, EC 6.3.3.2). Catalysed by 5-formyltetrahydrofolate cyclo-ligase: MTHFS (103816061).
5,10-Methenyltetrahydrofolate <=> 5-Formiminotetrahydrofolate. 5-Formiminotetrahydrofolate + H+ <=> 5,10-Methenyltetrahydrofolate + Ammonia (R02302, EC 4.3.1.4). Catalysed by glutamate formiminotransferase / formiminotetrahydrofolate cyclodeaminase: FTCD, 103824679.
Tetrahydrofolate <=> 10-Formyltetrahydrofolate. L-Methionyl-tRNA + 10-Formyltetrahydrofolate <=> Tetrahydrofolate + N-Formylmethionyl-tRNA (R03940, EC 2.1.2.9). Catalysed by methionyl-tRNA formyltransferase: MTFMT (103816233).
Tetrahydrofolate <=> 5,10-Methenyltetrahydrofolate. 5'-Phosphoribosylglycinamide + 5,10-Methenyltetrahydrofolate + H2O <=> 5'-Phosphoribosyl-N-formylglycinamide + Tetrahydrofolate (R04326, EC 2.1.2.2). Catalysed by phosphoribosylamine--glycine ligase / phosphoribosylglycinamide formyltransferase / phosphoribosylformylglycinamidine cyclo-ligase: GART, 103824418.
Folate <=> Tetrahydrofolate. Tetrahydrofolate + 2 NADP+ <=> Folate + 2 NADPH + 2 H+ (R00940, EC 1.5.1.3). Catalysed by dihydrofolate reductase: DHFR.
Dihydrofolate <=> Folate. Dihydrofolate + NADP+ <=> Folate + NADPH + H+ (R02236, EC 1.5.1.3). Catalysed by dihydrofolate reductase: DHFR.
L-Methionine <=> 4-Methylthio-2-oxobutanoic acid. L-Methionine + H2O + Oxygen <=> 4-Methylthio-2-oxobutanoic acid + Ammonia + Hydrogen peroxide (R00648, EC 1.4.3.2). Catalysed by L-amino-acid oxidase: IL4I1.
Methanethiol <=> Hydrogen sulfide. Methanethiol + Oxygen + H2O <=> Hydrogen sulfide + Formaldehyde + Hydrogen peroxide (R01851, EC 1.8.3.4). Catalysed by methanethiol oxidase: 103824740, 103824742.
Thiosulfate <=> Sulfite. Thiosulfate + Cyanide ion <=> Sulfite + Thiocyanate (R01931, EC 2.8.1.1). Catalysed by thiosulfate/3-mercaptopyruvate sulfurtransferase: MPST, TST.
ADP <=> AMP. ADP + H2O <=> AMP + Orthophosphate (R00122, EC 3.6.1.5). Catalysed by apyrase: ENTPD3, ENTPD1, 103819192, 108962491, ENTPD8.
AMP <=> Adenosine. ATP + Adenosine <=> ADP + AMP (R00185, EC 2.7.1.20). Catalysed by adenosine kinase: ADK (103814002).
Adenosine <=> Adenine. Adenosine + Orthophosphate <=> Adenine + alpha-D-Ribose 1-phosphate (R01561, EC 2.4.2.1). Catalysed by purine-nucleoside phosphorylase: PNP; purine-nucleoside/S-methyl-5'-thioadenosine phosphorylase / adenosine deaminase: LACC1.
AMP <=> Adenine. AMP + Diphosphate <=> Adenine + 5-Phospho-alpha-D-ribose 1-diphosphate (R00190, EC 2.4.2.7). Catalysed by adenine phosphoribosyltransferase: APRT (103816888).
P1,P4-Bis(5'-adenosyl)tetraphosphate <=> ATP. P1,P4-Bis(5'-adenosyl)tetraphosphate + H2O <=> ATP + AMP (R00184, EC 3.6.1.17). Catalysed by bis(5'-nucleosidyl)-tetraphosphatase: NUDT2 (103820656).
ATP <=> AMP. ATP + H2O <=> AMP + Diphosphate (R00087, EC 3.6.1.9). Catalysed by ectonucleotide pyrophosphatase/phosphodiesterase family member 1/3: ENPP1, ENPP3.
ATP <=> 3',5'-Cyclic AMP. ATP <=> 3',5'-Cyclic AMP + Diphosphate (R00089, EC 4.6.1.1). Catalysed by adenylate cyclase 1: ADCY1; adenylate cyclase 2: ADCY2; adenylate cyclase 5: ADCY5; adenylate cyclase 6: ADCY6; adenylate cyclase 7: ADCY7; adenylate cyclase 8: ADCY8; adenylate cyclase 9: ADCY9.
3',5'-Cyclic AMP <=> AMP. 3',5'-Cyclic AMP + H2O <=> AMP (R00191, EC 3.1.4.17, 3.1.4.53). Catalysed by cAMP-specific phosphodiesterase 4: PDE4B (103815075), PDE4D (103821042), PDE4C (103824707); cGMP-inhibited 3',5'-cyclic phosphodiesterase B: PDE3B; dual 3',5'-cyclic-AMP and -GMP phosphodiesterase 11: PDE11A; calcium/calmodulin-dependent 3',5'-cyclic nucleotide phosphodiesterase: PDE1A, PDE1C; cGMP-dependent 3',5'-cyclic phosphodiesterase: PDE2A; high affinity cAMP-specific 3',5'-cyclic phosphodiesterase 7: PDE7A (103812663), PDE7B (103818461); high affinity cAMP-specific and IBMX-insensitive 3',5'-cyclic phosphodiesterase 8: PDE8A (103816039), PDE8B (103819496); cAMP and cAMP-inhibited cGMP 3',5'-cyclic phosphodiesterase 10: PDE10A; cGMP-inhibited 3',5'-cyclic phosphodiesterase A: PDE3A.
dATP <=> dADP. dATP + Pyruvate <=> dADP + Phosphoenolpyruvate (R01138, EC 2.7.1.40). Catalysed by pyruvate kinase: PKM.
dADP <=> dAMP. ATP + dAMP <=> ADP + dADP (R01547, EC 2.7.4.3). Catalysed by adenylate kinase: AK5, AK4, AK1, AK8, AK2, AK7; adenylate kinase: AK6; adenylate/nucleoside-diphosphate kinase: AK9.
dAMP <=> Deoxyadenosine. dAMP + H2O <=> Deoxyadenosine + Orthophosphate (R02088, EC 3.1.3.5, 3.1.3.89). Catalysed by 5'-nucleotidase: NT5C2, NT5M, NT5C, NT5C1B, 103822721, NT5C1A, 103826746; 5'-deoxynucleotidase: HDDC2; 5'-nucleotidase: NT5E.
Deoxyadenosine <=> Deoxyinosine. Deoxyadenosine + H2O <=> Deoxyinosine + Ammonia (R02556, EC 3.5.4.4). Catalysed by adenosine deaminase: ADA; adenosine deaminase CECR1: ADA2.
Deoxyadenosine <=> Adenine. Deoxyadenosine + Orthophosphate <=> Adenine + 2-Deoxy-D-ribose 1-phosphate (R02557, EC 2.4.2.1). Catalysed by purine-nucleoside phosphorylase: PNP.
dAMP <=> Deoxyadenosine. ATP + Deoxyadenosine <=> ADP + dAMP (R02089, EC 2.7.1.76). Catalysed by deoxycitidine/deoxyadenosine/deoxyguanosine kinase: 103817288, DCK.
Sulfite <=> Sulfate. Sulfite + Oxygen + H2O <=> Sulfate + Hydrogen peroxide (R00533, EC 1.8.3.1). Catalysed by sulfite oxidase: SUOX (103825341).
Hydrogen sulfide <=> S-Sulfanylglutathione. Hydrogen sulfide + Glutathione + Quinone <=> S-Sulfanylglutathione + Hydroquinone (R11929, EC 1.8.5.8). Catalysed by eukaryotic sulfide quinone oxidoreductase: SQOR (103816028).
S-Sulfanylglutathione <=> Sulfite. S-Sulfanylglutathione + Oxygen + H2O <=> Glutathione + Sulfite (R08678, EC 1.13.11.18). Catalysed by sulfur dioxygenase: ETHE1 (115483956).
Cob(I)yrinate a,c diamide <=> Adenosyl cobyrinate a,c diamide. Cob(I)yrinate a,c diamide + ATP <=> Adenosyl cobyrinate a,c diamide + Triphosphate (R05220, EC 2.5.1.17). Catalysed by cob(I)alamin adenosyltransferase: MMAB.
1-(5'-Phosphoribosyl)-5-amino-4-imidazolecarboxamide <=> 5-Amino-4-imidazolecarboxyamide. 1-(5'-Phosphoribosyl)-5-amino-4-imidazolecarboxamide + Diphosphate <=> 5-Amino-4-imidazolecarboxyamide + 5-Phospho-alpha-D-ribose 1-diphosphate (R04378, EC 2.4.2.7). Catalysed by adenine phosphoribosyltransferase: APRT.
Hypoxanthine <=> Deoxyinosine. Deoxyinosine + Orthophosphate <=> Hypoxanthine + 2-Deoxy-D-ribose 1-phosphate (R02748, EC 2.4.2.1). Catalysed by purine-nucleoside phosphorylase: PNP.
IMP <=> Hypoxanthine. IMP + Diphosphate <=> Hypoxanthine + 5-Phospho-alpha-D-ribose 1-diphosphate (R01132, EC 2.4.2.8). Catalysed by hypoxanthine phosphoribosyltransferase: 103816789, HPRT1.
IMP <=> GMP. IMP + Ammonia + NADP+ <=> GMP + NADPH + H+ (R01134, EC 1.7.1.7). Catalysed by GMP reductase: GMPR (103812567).
Dimethylallyl diphosphate <=> tRNA containing 6-isopentenyladenosine. Dimethylallyl diphosphate + tRNA adenine <=> Diphosphate + tRNA containing 6-isopentenyladenosine (R01122, EC 2.5.1.75). Catalysed by tRNA dimethylallyltransferase: TRIT1 (103823500).
3-Methyl-2-oxobutanoic acid <=> [Dihydrolipoyllysine-residue (2-methylpropanoyl)transferase] S-(2-methylpropanoyl)dihydrolipoyllysine. 3-Methyl-2-oxobutanoic acid + Enzyme N6-(lipoyl)lysine <=> [Dihydrolipoyllysine-residue (2-methylpropanoyl)transferase] S-(2-methylpropanoyl)dihydrolipoyllysine + CO2 (R01701, EC 1.2.4.4). Catalysed by 2-oxoisovalerate dehydrogenase E1 component subunit beta: BCKDHB.
2-Oxobutanoate <=> 2-(alpha-Hydroxypropyl)thiamine diphosphate. 2-Oxobutanoate + Thiamin diphosphate <=> 2-(alpha-Hydroxypropyl)thiamine diphosphate + CO2 (R10996, EC 1.2.4.4). Catalysed by 2-oxoisovalerate dehydrogenase E1 component subunit beta: BCKDHB.
2-(alpha-Hydroxypropyl)thiamine diphosphate <=> Enzyme N6-(S-propyldihydrolipoyl)lysine. 2-(alpha-Hydroxypropyl)thiamine diphosphate + Enzyme N6-(lipoyl)lysine <=> Enzyme N6-(S-propyldihydrolipoyl)lysine + Thiamin diphosphate (R10997, EC 1.2.4.4). Catalysed by 2-oxoisovalerate dehydrogenase E1 component subunit beta: BCKDHB.
(S)-3-Methyl-2-oxopentanoic acid <=> [Dihydrolipoyllysine-residue (2-methylpropanoyl)transferase] S-(2-methylbutanoyl)dihydrolipoyllysine. (S)-3-Methyl-2-oxopentanoic acid + Enzyme N6-(lipoyl)lysine <=> [Dihydrolipoyllysine-residue (2-methylpropanoyl)transferase] S-(2-methylbutanoyl)dihydrolipoyllysine + CO2 (R04225, EC 1.2.4.4). Catalysed by 2-oxoisovalerate dehydrogenase E1 component subunit beta: BCKDHB.
(S)-2-Methylbutanoyl-CoA <=> [Dihydrolipoyllysine-residue (2-methylpropanoyl)transferase] S-(2-methylbutanoyl)dihydrolipoyllysine. (S)-2-Methylbutanoyl-CoA + Enzyme N6-(dihydrolipoyl)lysine <=> CoA + [Dihydrolipoyllysine-residue (2-methylpropanoyl)transferase] S-(2-methylbutanoyl)dihydrolipoyllysine (R03174, EC 2.3.1.168). Catalysed by 2-oxoisovalerate dehydrogenase E2 component (dihydrolipoyl transacylase): DBT.
D-Fructose <=> D-Fructose 6-phosphate. ATP + D-Fructose <=> ADP + D-Fructose 6-phosphate (R00760, EC 2.7.1.1). Catalysed by hexokinase: HK3, 103822724, HKDC1, HK1.
D-Fructose 1-phosphate <=> Glycerone phosphate. D-Fructose 1-phosphate <=> Glycerone phosphate + D-Glyceraldehyde (R02568, EC 4.1.2.13). Catalysed by fructose-bisphosphate aldolase, class I: ALDOC, ALDOB.
alpha-D-Glucose <=> beta-D-Glucose (R01602, EC 5.1.3.3). Catalysed by aldose 1-epimerase: GALM.
beta-D-Glucose <=> beta-D-Glucose 6-phosphate. ATP + beta-D-Glucose <=> ADP + beta-D-Glucose 6-phosphate (R01600, EC 2.7.1.1, 2.7.1.2). Catalysed by hexokinase: HK3, 103822724, HKDC1, HK1; glucokinase: GCK.
beta-D-Glucose <=> beta-D-Glucose 6-phosphate. beta-D-Glucose + ADP <=> beta-D-Glucose 6-phosphate + AMP (R09086, EC 2.7.1.147). Catalysed by ADP-dependent glucokinase: ADPGK.
alpha-D-Glucose <=> Dextrin. Dextrin + H2O <=> D-Glucose + Dextrin (R01791, EC 3.2.1.3). Catalysed by maltase-glucoamylase: SI (103815590).
alpha-D-Glucose 6-phosphate <=> alpha-D-Glucose. alpha-D-Glucose 6-phosphate + H2O <=> alpha-D-Glucose + Orthophosphate (R01788, EC 3.1.3.9). Catalysed by glucose-6-phosphatase: G6PC2 (103814411), G6PC1 (103821577), G6PC3 (103825224).
(Man)1 (Ser/Thr)1 <=> (GlcNAc)1 (Man)1 (Ser/Thr)1. UDP-N-acetyl-D-glucosamine + G13027 <=> UDP + G13026 (R07619, EC 2.4.1.-). Catalysed by beta-1,2-N-acetylglucosaminyltransferase: POMGNT1 (103814991).
(GlcNAc)1 (Man)1 (Ser/Thr)1 <=> (GlcNAc)2 (Man)1 (Ser/Thr)1. UDP-N-acetyl-D-glucosamine + G13026 <=> UDP + G13028 (R07621, EC 2.4.1.-). Catalysed by mannosyl alpha-1,6-glycoprotein beta-1,6-N-acetyl-glucosaminyltransferase, isozyme B: MGAT5B.
CTP <=> CMP. CTP + H2O <=> CMP + Diphosphate (R00515, EC 3.6.1.9, 3.6.1.-). Catalysed by ectonucleotide pyrophosphatase/phosphodiesterase family member 1/3: ENPP1, ENPP3; putative bifunctional nucleoside triphosphate pyrophosphatase / methyltransferase: ASMTL (103812319).
CMP <=> Cytidine. CMP + H2O <=> Cytidine + Orthophosphate (R00511, EC 3.1.3.5, 3.1.3.91). Catalysed by 5'-nucleotidase: NT5C2, NT5M, NT5C, NT5C1B, 103822721, NT5C1A, 103826746; 5'-nucleotidase: NT5E; 7-methylguanosine nucleotidase: NT5C3A (103821105), NT5C3B (103821735).
Cytidine <=> Uridine. Cytidine + H2O <=> Uridine + Ammonia (R01878, EC 3.5.4.5). Catalysed by cytidine deaminase: CDA (103824336).
Malonate <=> Malonyl-CoA. ATP + Malonate + CoA <=> AMP + Diphosphate + Malonyl-CoA (R12300, EC 6.2.1.76, 6.2.1.-). Catalysed by malonyl-CoA/methylmalonyl-CoA synthetase: ACSF3.
Uracil <=> Pseudouridine 5'-phosphate. Uracil + D-Ribose 5-phosphate <=> Pseudouridine 5'-phosphate + H2O (R01055, EC 4.2.1.70). Catalysed by pseudouridylate synthase / pseudouridine kinase: 103819610.
CMP <=> Cytidine. ATP + Cytidine <=> ADP + CMP (R00513, EC 2.7.1.48). Catalysed by uridine kinase: UCKL1 (103818701), UCK1 (103819139), UCK2 (103823398), 103824596.
CMP <=> Cytidine. UTP + Cytidine <=> UDP + CMP (R00516). Catalysed by uridine kinase: UCKL1, UCK1, UCK2, 103824596.
CMP <=> Cytidine. GTP + Cytidine <=> GDP + CMP (R00517, EC 2.7.1.48). Catalysed by uridine kinase: UCKL1, UCK1, UCK2, 103824596.
CMP <=> Cytidine. dATP + Cytidine <=> dADP + CMP (R01548). Catalysed by uridine kinase: UCKL1, UCK1, UCK2, 103824596.
CMP <=> Cytidine. dGTP + Cytidine <=> dGDP + CMP (R02091). Catalysed by uridine kinase: UCKL1, UCK1, UCK2, 103824596.
CMP <=> Cytidine. dCTP + Cytidine <=> dCDP + CMP (R02371). Catalysed by uridine kinase: UCKL1, UCK1, UCK2, 103824596.
CMP <=> Cytidine. dUTP + Cytidine <=> dUDP + CMP (R02372). Catalysed by uridine kinase: UCKL1, UCK1, UCK2, 103824596.
CTP <=> CDP. CTP + H2O <=> CDP + Orthophosphate (R00569, EC 3.6.1.5). Catalysed by apyrase: ENTPD3, ENTPD1, 103819192, 108962491, ENTPD8.
CDP <=> CMP. ATP + CMP <=> ADP + CDP (R00512, EC 2.7.4.14). Catalysed by UMP-CMP kinase: CMPK1; UMP-CMP kinase 2, mitochondrial: CMPK2.
CDP <=> CMP. CDP + H2O <=> CMP + Orthophosphate (R00514, EC 3.6.1.5). Catalysed by apyrase: ENTPD3, ENTPD1, 103819192, 108962491, ENTPD8.
UTP <=> UDP. UTP + H2O <=> UDP + Orthophosphate (R00159, EC 3.6.1.5). Catalysed by apyrase: ENTPD3, ENTPD1, 103819192, 108962491, ENTPD8.
